Exchange and demand reactions in Lactiplantibacillus plantarum
Subsystem of Lactobacillus plantarum strain RI-510 (Tjmoutinho/Lactobacillus), a genome-scale metabolic model of Lactiplantibacillus plantarum. It holds 98 reactions.

Boundary reactions, extracellular, both ways: H+; L-methionine R-oxide; Pb; Glycine; L-alanylglycine; ala-L-Thr-L; ala-L-glu-L; Salicin; Cd2+; GLUM; D-Fructose; Glycerol-3-phosphate; H2O; L-Glutamate; Na+; Cu2+; D-Mannitol; Cys-Gly; GLCN; NH3; Fe2+; Maltose; Glycerol; Gly-Met; Phosphate; L-Methionine; Choline sulfate; Zn2+; Choline; ala-L-asp-L; Sucrose; Dulcose; Gly-Phe; D-Serine; L-Serine; Xylose; Ferrichrome; D-Methionine; N-Acetyl-D-glucosamine; Butyro-betaine; Gly-Cys; Ursin; XAN; Gly-Gln; Allantoin; Riboflavin; Sorbitol; D-Alanine; Cytosine; Mg; L-Malate; D-Mannose; Thiamin; L-Lactate; L-Lysine; BET; Gly-Tyr; fe3; Mn2+; Co2+; ARSENOBETAINE; L-Methionine S-oxide; 2-Oxoglutarate; Hg2+; Ala-Leu; gly-asp-L; D-Glucose; TRHL; HYXN; crotonobetaine; gly-pro-L; Gly-Leu; BIOT; O2; gly-glu-L; Ala-Gln; Uracil; L-Glutamine; met-L-ala-L; gly-asn-L; K+; Ala-His; CELB; CO2; PAN; Nicotinamide ribonucleotide; ocdca; Folate; Menaquinone 7; Cl-; Heme; Spermidine; Sulfate; Lanosterol; L-Valine; Ca2+; L-Isoleucine.
Boundary reactions, cytosol, both ways: Biomass.